Transport in an organism or community that the file does not name (part 2 of 3)
Subsystem of S67_minglc_871_04-11-2021 (andreas-wagner-uzh/community-assembly-2022), a genome-scale metabolic model of an organism or community that the file does not name. It holds 775 reactions.
The model file names no subsystems; reactions are grouped by the subsystem or pathway that their identifiers have in BiGG, VMH, KEGG or MetaCyc, so a group may be only a fragment of its pathway.

269. ijo1366_T_ECOLI_1744_FECRMtonex
   H+ [periplasm] + fecrm [extracellular space] => H+ [cytosol] + fecrm [periplasm]

270. ijo1366_T_ECOLI_1556_FECRMabcpp
   H2O [cytosol] + ATP [cytosol] + fecrm [periplasm] => ADP [cytosol] + Phosphate [cytosol] + H+ [cytosol] + fecrm [cytosol]

271. ijo1366_T_ECOLI_1505_ARBTNtpp
   H+ [periplasm] + Aerobactin minus Fe3 [cytosol] => H+ [cytosol] + arbtn [periplasm]

272. ijo1366_T_ECOLI_1506_ARBTNtex
   H+ [periplasm] + arbtn [periplasm] => H+ [cytosol] + arbtn [extracellular space]

273. ijo1366_T_ECOLI_1769_G3PEtex
   g3pe [extracellular space] <=> Glycerophosphoethanolamine [periplasm]

274. ijo1366_T_ECOLI_1560_G3PEabcpp
   H2O [cytosol] + ATP [cytosol] + Glycerophosphoethanolamine [periplasm] => ADP [cytosol] + Phosphate [cytosol] + H+ [cytosol] + g3pe [cytosol]

275. ijo1366_T_ECOLI_2012_PPTtex
   ppt [extracellular space] <=> ppt [periplasm]

276. ijo1366_T_ECOLI_2073_XYLUtex
   xylu-L [extracellular space] <=> xylu-L [periplasm]

277. ijo1366_T_ECOLI_1895_XYLUt2pp
   H+ [periplasm] + xylu-L [periplasm] => H+ [cytosol] + xylu-L [cytosol]

278. ijo1366_T_ECOLI_1754_FRUtex
   fru [extracellular space] <=> fru [periplasm]

279. ijo1366_T_ECOLI_1755_FRUptspp
   Phosphoenolpyruvate [cytosol] + fru [periplasm] => Pyruvate [cytosol] + f1p [cytosol]

280. ijo1366_T_ECOLI_1756_FRUpts2pp
   Phosphoenolpyruvate [cytosol] + fru [periplasm] => Pyruvate [cytosol] + D-fructose-6-phosphate [cytosol]

281. ijo1366_T_ECOLI_1721_FEENTERtpp
   H+ [periplasm] + Enterochelin [cytosol] => H+ [cytosol] + enter [periplasm]

282. ijo1366_T_ECOLI_1722_FEENTERtex
   H+ [periplasm] + enter [periplasm] => H+ [cytosol] + enter [extracellular space]

283. ijo1366_T_ECOLI_1621_PGP160abcpp
   H2O [cytosol] + ATP [cytosol] + Phosphatidylglycerophosphate (dihexadecanoyl, n-C16:0) [cytosol] => ADP [cytosol] + Phosphate [cytosol] + H+ [cytosol] + pgp160 [periplasm]

284. ijo1366_T_ECOLI_1897_H2tex
   h2 [extracellular space] <=> h2 [periplasm]

285. ijo1366_T_ECOLI_1898_H2tpp
   h2 [periplasm] <=> H2 [cytosol]

286. ijo1366_ECOLI_1421_HYD3pp_nottransport
   2 H+ [cytosol] + H2 [cytosol] + 2dmmq8 [cytosol] => 2-Demethylmenaquinol 8 [cytosol] + 2 H+ [periplasm]

287. ijo1366_ECOLI_1424_TMAOR2pp_nottransport
   2-Demethylmenaquinol 8 [cytosol] + H+ [periplasm] + tmao [periplasm] => H2O [periplasm] + tma [periplasm] + 2dmmq8 [cytosol]

288. ijo1366_ECOLI_1422_NADH18pp_nottransport
   NADH [cytosol] + 4 H+ [cytosol] + 2dmmq8 [cytosol] => 2-Demethylmenaquinol 8 [cytosol] + NAD [cytosol] + 3 H+ [periplasm]

289. ijo1366_ECOLI_1423_DMSOR2pp_nottransport
   2-Demethylmenaquinol 8 [cytosol] + DMSO [periplasm] => H2O [periplasm] + Methyl sulfide [periplasm] + 2dmmq8 [cytosol]

290. ijo1366_T_ECOLI_1986_NO3tex
   no3 [extracellular space] <=> Nitrate [periplasm]

291. ijo1366_T_ECOLI_2041_THYMtex
   thym [extracellular space] <=> thym [periplasm]

292. ijo1366_ECOLI_1580_LIPAabcpp_nottransport
   H2O [cytosol] + ATP [cytosol] + lipa [cytosol] => ADP [cytosol] + Phosphate [cytosol] + H+ [cytosol] + lipa [periplasm]

293. ECOLI_1932_LIPAtex_nottransport
   lipa [periplasm] => lipa [extracellular space]

294. Lipid A transport via ABC system (periplasm to extracellular)
   H2O [cytosol] + ATP [cytosol] + lipa [periplasm] => ADP [cytosol] + Phosphate [cytosol] + H+ [cytosol] + lipa [extracellular space]

295. ijo1366_T_ECOLI_1728_F6Ptex
   f6p [extracellular space] <=> f6p [periplasm]

296. ijo1366_T_ECOLI_1729_F6Pt6_2pp
   2 Phosphate [cytosol] + f6p [periplasm] => 2 Phosphate [periplasm] + D-fructose-6-phosphate [cytosol]

297. ijo1366_T_ECOLI_1609_PE180abcpp
   H2O [cytosol] + ATP [cytosol] + Phosphatidylethanolamine (dioctadecanoyl, n-C18:0) [cytosol] => ADP [cytosol] + Phosphate [cytosol] + H+ [cytosol] + pe180 [periplasm]

298. ijo1366_ECOLI_1474_ATPS4rpp_nottransport
   ADP [cytosol] + Phosphate [cytosol] + 4 H+ [periplasm] <=> H2O [cytosol] + ATP [cytosol] + 3 H+ [cytosol]

299. ijo1366_T_ECOLI_1914_ILEtex
   ile-L [extracellular space] <=> ile-L [periplasm]

300. ijo1366_T_ECOLI_1844_ILEt2rpp
   H+ [periplasm] + ile-L [periplasm] <=> H+ [cytosol] + L-Isoleucine [cytosol]

301. ijo1366_T_ECOLI_1574_ILEabcpp
   H2O [cytosol] + ATP [cytosol] + ile-L [periplasm] => ADP [cytosol] + Phosphate [cytosol] + H+ [cytosol] + L-Isoleucine [cytosol]

302. ijo1366_T_ECOLI_1954_MG2tex
   mg2 [extracellular space] <=> mg2 [periplasm]

303. ijo1366_T_ECOLI_1362_MG2t3_2pp
   2 H+ [cytosol] + mg2 [periplasm] <=> 2 H+ [periplasm] + Mg [cytosol]

304. ijo1366_T_ECOLI_1955_MG2tpp
   mg2 [periplasm] => Mg [cytosol]

305. ijo1366_T_ECOLI_1591_MG2uabcpp
   H2O [cytosol] + ATP [cytosol] + mg2 [periplasm] => ADP [cytosol] + Phosphate [cytosol] + H+ [cytosol] + Mg [cytosol]

306. ijo1366_T_ECOLI_1654_CGLYtex
   cgly [extracellular space] <=> cgly [periplasm]

307. ijo1366_T_ECOLI_1527_CGLYabcpp
   H2O [cytosol] + ATP [cytosol] + cgly [periplasm] => ADP [cytosol] + Phosphate [cytosol] + H+ [cytosol] + cgly [cytosol]

308. ijo1366_T_ECOLI_1916_INDOLEtex
   indole [extracellular space] <=> indole [periplasm]

309. ijo1366_T_ECOLI_1845_INDOLEt2rpp
   H+ [periplasm] + indole [periplasm] <=> H+ [cytosol] + indole [cytosol]

310. ijo1366_T_ECOLI_1837_INDOLEt2pp
   H+ [cytosol] + indole [cytosol] => H+ [periplasm] + indole [periplasm]

311. ijo1366_T_ECOLI_1469_ADNtex
   adn [extracellular space] <=> adn [periplasm]

312. ijo1366_T_ECOLI_1471_ADNt2rpp
   H+ [periplasm] + adn [periplasm] <=> H+ [cytosol] + adn [cytosol]

313. ijo1366_T_ECOLI_1470_ADNt2pp
   H+ [periplasm] + adn [periplasm] => H+ [cytosol] + adn [cytosol]

314. ijo1366_T_ECOLI_1384_12DGR160tipp
   12dgr160 [periplasm] => 1,2-Diacyl-sn-glycerol (dihexadecanoyl, n-C16:0) [cytosol]

315. ijo1366_T_ECOLI_1991_O2tpp
   O2 [periplasm] <=> O2 [cytosol]

316. ijo1366_T_ECOLI_1966_N2Otex
   n2o [extracellular space] <=> n2o [periplasm]

317. ijo1366_T_ECOLI_1967_N2Otpp
   n2o [periplasm] <=> n2o [cytosol]

318. ijo1366_T_ECOLI_1934_LYXtex
   lyx-L [extracellular space] <=> lyx-L [periplasm]

319. ijo1366_T_ECOLI_1857_LYXt2pp
   H+ [periplasm] + lyx-L [periplasm] => H+ [cytosol] + lyx-L [cytosol]

320. ijo1366_T_ECOLI_1435_HCINNMtex
   3hcinnm [extracellular space] <=> 3hcinnm [periplasm]

321. ijo1366_T_ECOLI_1436_HCINNMt2rpp
   3hcinnm [periplasm] + H+ [periplasm] <=> 3-hydroxycinnamic acid [cytosol] + H+ [cytosol]

322. ijo1366_T_ECOLI_1466_ACSERtex
   acser [extracellular space] <=> acser [periplasm]

323. ijo1366_T_ECOLI_1443_4HOXPACDtex
   4hoxpacd [extracellular space] <=> 4hoxpacd [periplasm]

324. ijo1366_T_ECOLI_1429_2AGPA141tipp
   2tdec7eg3p [periplasm] => 2-tetradec-7-enoyl-sn-glycerol 3-phosphate [cytosol]

325. ijo1366_T_ECOLI_1417_2AGPG181tipp
   2agpg181 [periplasm] => 2-Acyl-sn-glycero-3-phosphoglycerol (n-C18:1) [cytosol]

326. ijo1366_T_ECOLI_1660_CMPtex
   cmp [extracellular space] <=> cmp [periplasm]

327. ijo1366_T_ECOLI_2026_SO2tex
   so2 [extracellular space] <=> so2 [periplasm]

328. ijo1366_T_ECOLI_2027_SO2tpp
   so2 [periplasm] <=> so2 [cytosol]

329. ijo1366_T_ECOLI_2040_THRPtex
   thrp [extracellular space] <=> thrp [periplasm]

330. ijo1366_T_ECOLI_1759_FRUURtex
   fruur [extracellular space] <=> fruur [periplasm]

331. ijo1366_T_ECOLI_1760_FRUURt2rpp
   H+ [periplasm] + fruur [periplasm] <=> H+ [cytosol] + fruur [cytosol]

332. ijo1366_T_ECOLI_2053_TYRPtex
   tyrp [extracellular space] <=> tyrp [periplasm]

333. ijo1366_T_ECOLI_1599_PA141abcpp
   H2O [cytosol] + ATP [cytosol] + 1,2-ditetradec-7-enoyl-sn-glycerol 3-phosphate [cytosol] => ADP [cytosol] + Phosphate [cytosol] + H+ [cytosol] + pa141 [periplasm]

334. ijo1366_T_ECOLI_2035_TARTRtex
   tartr-L [extracellular space] <=> tartr-L [periplasm]

335. ijo1366_T_ECOLI_1577_K2L4Aabcpp
   H2O [cytosol] + ATP [cytosol] + kdo2lipid4 [cytosol] => ADP [cytosol] + Phosphate [cytosol] + H+ [cytosol] + kdo2lipid4 [periplasm]

336. T_ECOLI_1922_K2L4Atex
   kdo2lipid4 [periplasm] => kdo2-lipid iva [extracellular space]

337. KDO(2)-lipid IV A transport via ABC system (periplasm to extracellular)
   H2O [cytosol] + ATP [cytosol] + kdo2lipid4 [periplasm] => ADP [cytosol] + Phosphate [cytosol] + H+ [cytosol] + kdo2-lipid iva [extracellular space]

338. ijo1366_T_ECOLI_1705_DINStex
   din [extracellular space] <=> din [periplasm]

339. ijo1366_T_ECOLI_1706_DINSt2pp
   H+ [periplasm] + din [periplasm] => H+ [cytosol] + Deoxyinosine [cytosol]

340. ijo1366_T_ECOLI_1427_2AGPA181tipp
   2odec11eg3p [periplasm] => 2-octadec-11-enoyl-sn-glycerol 3-phosphate [cytosol]

341. ijo1366_T_ECOLI_1964_MSO3tex
   mso3 [extracellular space] <=> mso3 [periplasm]

342. ijo1366_T_ECOLI_1593_MSO3abcpp
   H2O [cytosol] + ATP [cytosol] + mso3 [periplasm] => ADP [cytosol] + Phosphate [cytosol] + H+ [cytosol] + mso3 [cytosol]

343. ijo1366_T_ECOLI_1430_2AGPA140tipp
   2tdecg3p [periplasm] => 2-tetradecanoyl-sn-glycerol 3-phosphate [cytosol]

344. ijo1366_T_ECOLI_1925_3PEPTtex
   LalaDgluMdap [extracellular space] <=> LalaDgluMdap [periplasm]

345. ijo1366_ECOLI_1926_3PEPTabcpp_nottransport
   H2O [cytosol] + ATP [cytosol] + LalaDgluMdap [periplasm] => ADP [cytosol] + Phosphate [cytosol] + H+ [cytosol] + L-alanine-D-glutamate-meso-2,6-diaminoheptanedioate [cytosol]

346. ijo1366_T_ECOLI_1781_GALCTNtex
   galctn-D [extracellular space] <=> galctn-D [periplasm]

347. ijo1366_T_ECOLI_1782_GALCTNt2pp
   H+ [periplasm] + galctn-D [periplasm] => H+ [cytosol] + galctn-D [cytosol]

348. ijo1366_T_ECOLI_1700_DGSNtex
   dgsn [extracellular space] <=> Deoxyguanosine [periplasm]

349. ijo1366_T_ECOLI_1701_DGSNt2pp
   H+ [periplasm] + Deoxyguanosine [periplasm] => H+ [cytosol] + Deoxyguanosine [cytosol]

350. ijo1366_T_ECOLI_1906_HDCEAtexi
   hdcea [extracellular space] => hdcea [periplasm]

351. ijo1366_ECOLI_1532_FACOAL161t2pp_nottransport
   ATP [cytosol] + CoA [cytosol] + H+ [periplasm] + hdcea [periplasm] => PPi [cytosol] + AMP [cytosol] + H+ [cytosol] + Hexadecenoyl-CoA (n-C16:1CoA) [cytosol]

352. ijo1366_T_ECOLI_1418_2AGPA120tipp
   2ddecg3p [periplasm] => 2-dodecanoyl-sn-glycerol 3-phosphate [cytosol]

353. ijo1366_T_ECOLI_1838_Htex
   h [extracellular space] <=> H+ [periplasm]

354. ijo1366_T_ECOLI_1416_2AGPG180tipp
   2agpg180 [periplasm] => 2-Acyl-sn-glycero-3-phosphoglycerol (n-C18:0) [cytosol]

355. ijo1366_T_ECOLI_1901_H2Otpp
   H2O [periplasm] <=> H2O [cytosol]

356. T_ECOLI_1374_MPTG
   2 uaagmda [cytosol] => 2 H+ [cytosol] + 2 C03543 [cytosol] + murein5p5p [periplasm]

357. ECOLI_1965_MPTG2_nottransport
   uaagmda [cytosol] + murein5p5p [periplasm] => H+ [cytosol] + C03543 [cytosol] + murein5p5p5p [periplasm]

358. Murein polymerizing transglycosylase 2 (three linked units)
   uaagmda [cytosol] + murein5p5p [periplasm] => H+ [cytosol] + udcpdp [cytosol] + murein5p5p5p [periplasm]

359. ijo1366_T_ECOLI_1802_GLCRtex
   glcr [extracellular space] <=> glcr [periplasm]

360. ijo1366_T_ECOLI_1803_GLCRt2rpp
   H+ [periplasm] + glcr [periplasm] <=> H+ [cytosol] + glcr [cytosol]

361. ijo1366_T_ECOLI_1472_ADOCBLtonex
   H+ [periplasm] + adocbl [extracellular space] => H+ [cytosol] + adocbl [periplasm]

362. ijo1366_T_ECOLI_1473_ADOCBLabcpp
   H2O [cytosol] + ATP [cytosol] + adocbl [periplasm] => ADP [cytosol] + Phosphate [cytosol] + H+ [cytosol] + adocbl [cytosol]

363. ijo1366_T_ECOLI_1385_12DGR161tipp
   12dgr161 [periplasm] => 1,2-Diacyl-sn-glycerol (dihexadec-9-enoyl, n-C16:1) [cytosol]

364. ECOLI_1719_ECA4COLIPAtex_nottransport
   eca4colipa [periplasm] => eca4colipa [extracellular space]

365. ijo1366_T_ECOLI_1610_PE181abcpp
   H2O [cytosol] + ATP [cytosol] + Phosphatidylethanolamine (dioctadec-11-enoyl, n-C18:1) [cytosol] => ADP [cytosol] + Phosphate [cytosol] + H+ [cytosol] + pe181 [periplasm]

366. ijo1366_T_ECOLI_2017_PTRCtex
   ptrc [extracellular space] <=> ptrc [periplasm]

367. ijo1366_T_ECOLI_1629_PTRCabcpp
   H2O [cytosol] + ATP [cytosol] + ptrc [periplasm] => ADP [cytosol] + Phosphate [cytosol] + H+ [cytosol] + Putrescine [cytosol]

368. ijo1366_T_ECOLI_1873_PTRCt2pp
   H+ [periplasm] + ptrc [periplasm] => H+ [cytosol] + Putrescine [cytosol]

369. ijo1366_T_ECOLI_1428_2AGPA180tipp
   2odecg3p [periplasm] => 2-octadecanoyl-sn-glycerol 3-phosphate [cytosol]

370. ijo1366_T_ECOLI_1618_PGP120abcpp
   H2O [cytosol] + ATP [cytosol] + Phosphatidylglycerophosphate (didodecanoyl, n-C12:0) [cytosol] => ADP [cytosol] + Phosphate [cytosol] + H+ [cytosol] + pgp120 [periplasm]

371. ijo1366_T_ECOLI_1439_3UMPtex
   3ump [extracellular space] <=> 3ump [periplasm]

372. ijo1366_T_ECOLI_1820_GLYCtpp
   glyc [cytosol] <=> glyc [periplasm]

373. ijo1366_T_ECOLI_1821_GLYCtex
   glyc [extracellular space] <=> glyc [periplasm]

374. ijo1366_T_ECOLI_1900_H2Otex
   h2o [extracellular space] <=> H2O [periplasm]

375. ijo1366_T_ECOLI_1382_12DGR140tipp
   12dgr140 [periplasm] => 1,2-Diacyl-sn-glycerol (ditetradecanoyl, n-C14:0) [cytosol]

376. ijo1366_T_ECOLI_1745_FEENTERtonex
   H+ [periplasm] + feenter [extracellular space] => H+ [cytosol] + feenter [periplasm]

377. ijo1366_T_ECOLI_1557_FEENTERabcpp
   H2O [cytosol] + ATP [cytosol] + feenter [periplasm] => ADP [cytosol] + Phosphate [cytosol] + H+ [cytosol] + feenter [cytosol]

378. T_ECOLI_1742_FECRMUtpp
   H+ [periplasm] + fecrm-un [cytosol] => H+ [cytosol] + fecrm-un [periplasm]

379. T_ECOLI_1743_FECRMUtex
   H+ [periplasm] + fecrm-un [periplasm] => H+ [cytosol] + fecrm-un [extracellular space]

380. Ferrichrome (minus Fe) secretion (to extracellular)
   H+ [periplasm] + fecrm-un [periplasm] => H+ [cytosol] + fecrm-un [extracellular space]

381. ijo1366_T_ECOLI_2066_URItex
   uri [extracellular space] <=> uri [periplasm]

382. ijo1366_T_ECOLI_1889_URIt2pp
   H+ [periplasm] + uri [periplasm] => H+ [cytosol] + uri [cytosol]

383. ijo1366_T_ECOLI_1890_URIt2rpp
   H+ [periplasm] + uri [periplasm] <=> H+ [cytosol] + uri [cytosol]

384. ijo1366_T_ECOLI_1407_2AGPE160tipp
   2agpe160 [periplasm] => 2-Acyl-sn-glycero-3-phosphoethanolamine (n-C16:0) [cytosol]

385. ijo1366_T_ECOLI_1675_CSNtex
   csn [extracellular space] <=> csn [periplasm]

386. ijo1366_T_ECOLI_1676_CSNt2pp
   H+ [periplasm] + csn [periplasm] => H+ [cytosol] + csn [cytosol]

387. ijo1366_T_ECOLI_1778_GAL1Ptex
   gal1p [extracellular space] <=> gal1p [periplasm]

388. ijo1366_T_ECOLI_1937_MALTtexi
   malt [extracellular space] => Maltose [periplasm]

389. ijo1366_T_ECOLI_1582_MALTabcpp
   H2O [cytosol] + ATP [cytosol] + Maltose [periplasm] => ADP [cytosol] + Phosphate [cytosol] + H+ [cytosol] + Maltose [cytosol]

390. ijo1366_T_ECOLI_1691_DADNtex
   dad-2 [extracellular space] <=> dad-2 [periplasm]

391. ijo1366_T_ECOLI_1692_DADNt2pp
   H+ [periplasm] + dad-2 [periplasm] => H+ [cytosol] + dad-2 [cytosol]

392. ijo1366_T_ECOLI_2025_SKMtex
   skm [extracellular space] <=> skm [periplasm]

393. ijo1366_T_ECOLI_1878_SKMt2pp
   H+ [periplasm] + skm [periplasm] => H+ [cytosol] + skm [cytosol]

394. ijo1366_T_ECOLI_1608_PE161abcpp
   H2O [cytosol] + ATP [cytosol] + Phosphatidylethanolamine (dihexadec-9enoyl, n-C16:1) [cytosol] => ADP [cytosol] + Phosphate [cytosol] + H+ [cytosol] + pe161 [periplasm]

395. ijo1366_T_ECOLI_1702_DHAtex
   dha [extracellular space] <=> dha [periplasm]

396. ijo1366_T_ECOLI_1703_DHAtpp
   dha [periplasm] <=> dha [cytosol]

397. ijo1366_T_ECOLI_1913_IDONtex
   idon-L [extracellular space] <=> idon-L [periplasm]

398. ijo1366_T_ECOLI_1843_IDONt2rpp
   H+ [periplasm] + idon-L [periplasm] <=> H+ [cytosol] + idon-L [cytosol]

399. ijo1366_T_ECOLI_1704_DIMPtex
   dimp [extracellular space] <=> dimp [periplasm]

400. ijo1366_T_ECOLI_1950_METDtex
   met-D [extracellular space] <=> met-D [periplasm]

401. ijo1366_T_ECOLI_1587_METDabcpp
   H2O [cytosol] + ATP [cytosol] + met-D [periplasm] => ADP [cytosol] + Phosphate [cytosol] + H+ [cytosol] + met-D [cytosol]

402. ijo1366_ECOLI_2060_ULA4Ntppi_nottransport
   Undecaprenyl phosphate-4-amino-4-deoxy-L-arabinose [cytosol] => uLa4n [periplasm]

403. ijo1366_T_ECOLI_2044_TMAOtex
   tmao [extracellular space] <=> tmao [periplasm]

404. ijo1366_T_ECOLI_1977_NH4tpp
   nh4 [periplasm] <=> NH3 [cytosol]

405. ijo1366_T_ECOLI_1511_ASCBtex
   ascb-L [extracellular space] <=> ascb-L [periplasm]

406. ijo1366_T_ECOLI_1512_ASCBptspp
   ascb-L [periplasm] + Phosphoenolpyruvate [cytosol] => Pyruvate [cytosol] + L-ascorbate-6-phosphate [cytosol]

407. ijo1366_T_ECOLI_1415_2AGPG161tipp
   2agpg161 [periplasm] => 2-Acyl-sn-glycero-3-phosphoglycerol (n-C16:1) [cytosol]

408. ijo1366_T_ECOLI_2029_SO4tex
   so4 [extracellular space] <=> so4 [periplasm]

409. ijo1366_T_ECOLI_1631_SULabcpp
   H2O [cytosol] + ATP [cytosol] + so4 [periplasm] => ADP [cytosol] + Phosphate [cytosol] + Sulfate [cytosol] + H+ [cytosol]

410. Sulfate transport in via proton symport (periplasm to cytoplasm)
   so4 [periplasm] + H+ [periplasm] => Sulfate [cytosol] + H+ [cytosol]

411. ijo1366_T_ECOLI_2056_UDPACGALtex
   udpacgal [extracellular space] <=> udpacgal [periplasm]

412. ijo1366_T_ECOLI_1994_OCDCEAtexi
   ocdcea [extracellular space] => ocdcea [periplasm]

413. ijo1366_ECOLI_1535_FACOAL181t2pp_nottransport
   ATP [cytosol] + CoA [cytosol] + H+ [periplasm] + ocdcea [periplasm] => PPi [cytosol] + AMP [cytosol] + H+ [cytosol] + Octadecenoyl-CoA (n-C18:1CoA) [cytosol]

414. ijo1366_T_ECOLI_1794_GDPtex
   gdp [extracellular space] <=> gdp [periplasm]

415. ijo1366_ECOLI_1540_COLIPAabcpp_nottransport
   H2O [cytosol] + ATP [cytosol] + Core oligosaccharide lipid A [cytosol] => ADP [cytosol] + Phosphate [cytosol] + H+ [cytosol] + colipa [periplasm]

416. ECOLI_1666_COLIPAtex_nottransport
   colipa [periplasm] => colipa [extracellular space]

417. Core oligosaccharide lipid A transport via ABC system (periplasm to extracellular)
   H2O [cytosol] + ATP [cytosol] + colipa [periplasm] => ADP [cytosol] + Phosphate [cytosol] + H+ [cytosol] + colipa [extracellular space]

418. ijo1366_T_ECOLI_1933_LYStex
   lys-L [extracellular space] <=> lys-L [periplasm]

419. ijo1366_T_ECOLI_1856_LYSt2pp
   lys-L [periplasm] + H+ [periplasm] => L-Lysine [cytosol] + H+ [cytosol]

420. ijo1366_T_ECOLI_1855_LYSt3pp
   L-Lysine [cytosol] + H+ [periplasm] => lys-L [periplasm] + H+ [cytosol]

421. ijo1366_T_ECOLI_1394_CADVtpp
   lys-L [periplasm] + H+ [periplasm] + 15dap [cytosol] => L-Lysine [cytosol] + H+ [cytosol] + 15dap [periplasm]

422. ijo1366_T_ECOLI_1395_DAPtex
   15dap [extracellular space] <=> 15dap [periplasm]

423. ijo1366_T_ECOLI_1581_LYSabcpp
   H2O [cytosol] + ATP [cytosol] + lys-L [periplasm] => ADP [cytosol] + Phosphate [cytosol] + L-Lysine [cytosol] + H+ [cytosol]

424. ijo1366_T_ECOLI_1397_23CCMPtex
   23ccmp [extracellular space] <=> 23ccmp [periplasm]

425. ijo1366_T_ECOLI_1708_DMSOtex
   dmso [extracellular space] <=> DMSO [periplasm]

426. ijo1366_T_ECOLI_1513_ASNtex
   asn-L [extracellular space] <=> asn-L [periplasm]

427. ijo1366_T_ECOLI_1514_ASNabcpp
   H2O [cytosol] + ATP [cytosol] + asn-L [periplasm] => ADP [cytosol] + Phosphate [cytosol] + H+ [cytosol] + L-Asparagine [cytosol]

428. ijo1366_T_ECOLI_1515_ASNt2rpp
   H+ [periplasm] + asn-L [periplasm] <=> H+ [cytosol] + L-Asparagine [cytosol]

429. ijo1366_T_ECOLI_1833_GTPtex
   gtp [extracellular space] <=> gtp [periplasm]

430. ijo1366_T_ECOLI_1710_DOPAtex
   dopa [extracellular space] <=> dopa [periplasm]

431. ijo1366_T_ECOLI_1796_GLCtex
   glc-D [extracellular space] <=> glc-D [periplasm]

432. ijo1366_T_ECOLI_1797_GLCt2pp
   glc-D [periplasm] + H+ [periplasm] => D-Glucose [cytosol] + H+ [cytosol]

433. ijo1366_T_ECOLI_1799_GLCptspp
   glc-D [periplasm] + Phosphoenolpyruvate [cytosol] => Pyruvate [cytosol] + D-glucose-6-phosphate [cytosol]

434. ijo1366_T_ECOLI_1565_GLCabcpp
   H2O [cytosol] + ATP [cytosol] + glc-D [periplasm] => ADP [cytosol] + Phosphate [cytosol] + D-Glucose [cytosol] + H+ [cytosol]

435. ijo1366_T_ECOLI_1396_23CAMPtex
   23camp [extracellular space] <=> 23camp [periplasm]

436. ijo1366_T_ECOLI_1822_GLYC2Ptex
   glyc2p [extracellular space] <=> glyc2p [periplasm]

437. Sn-Glycerol 2-phosphate transport via ABC system (periplasm)
   H2O [cytosol] + ATP [cytosol] + glyc2p [periplasm] => ADP [cytosol] + Phosphate [cytosol] + H+ [cytosol] + Glycerol 2-phosphate; C02979 [cytosol]

438. ijo1366_T_ECOLI_1434_3GMPtex
   3gmp [extracellular space] <=> 3gmp [periplasm]

439. ijo1366_T_ECOLI_1664_COBALT2tex
   cobalt2 [extracellular space] <=> cobalt2 [periplasm]

440. ijo1366_T_ECOLI_1665_COBALT2tpp
   cobalt2 [periplasm] => Co2+ [cytosol]

441. ijo1366_T_ECOLI_1539_COBALT2abcpp
   H2O [cytosol] + ATP [cytosol] + Co2+ [cytosol] => ADP [cytosol] + Phosphate [cytosol] + H+ [cytosol] + cobalt2 [periplasm]

442. ijo1366_T_ECOLI_1663_COBALT2t3pp
   H+ [periplasm] + Co2+ [cytosol] => H+ [cytosol] + cobalt2 [periplasm]

443. ijo1366_T_ECOLI_1381_12DGR120tipp
   12dgr120 [periplasm] => 1,2-Diacyl-sn-glycerol (didodecanoyl, n-C12:0) [cytosol]

444. ijo1366_T_ECOLI_1807_GLNtex
   gln-L [extracellular space] <=> gln-L [periplasm]

445. ijo1366_T_ECOLI_1566_GLNabcpp
   H2O [cytosol] + ATP [cytosol] + gln-L [periplasm] => ADP [cytosol] + Phosphate [cytosol] + L-Glutamine [cytosol] + H+ [cytosol]

446. ijo1366_T_ECOLI_1402_26DAHtex
   26dap-M [extracellular space] <=> 26dap-M [periplasm]

447. ijo1366_T_ECOLI_1403_DAPabcpp
   H2O [cytosol] + ATP [cytosol] + 26dap-M [periplasm] => ADP [cytosol] + Phosphate [cytosol] + H+ [cytosol] + 26dap-M [cytosol]

448. ijo1366_T_ECOLI_1619_PGP140abcpp
   H2O [cytosol] + ATP [cytosol] + Phosphatidylglycerophosphate (ditetradecanoyl, n-C14:0) [cytosol] => ADP [cytosol] + Phosphate [cytosol] + H+ [cytosol] + pgp140 [periplasm]

449. ijo1366_ECOLI_2062_ECAtpp_nottransport
   Undecaprenyl-diphospho N-acetylglucosamine-N-acetylmannosaminuronate-N-acetamido-4,6-dideoxy-D-galactose [cytosol] => unagamuf [periplasm]

450. ijo1366_T_ECOLI_2000_PEAMNtex
   peamn [extracellular space] <=> peamn [periplasm]

451. ijo1366_T_ECOLI_2019_R5Ptex
   r5p [extracellular space] <=> r5p [periplasm]

452. ijo1366_T_ECOLI_1921_Ktex
   k [extracellular space] <=> k [periplasm]

453. ijo1366_T_ECOLI_1849_Kt2pp
   H+ [periplasm] + k [periplasm] => H+ [cytosol] + K+ [cytosol]

454. ijo1366_T_ECOLI_1576_Kabcpp
   H2O [cytosol] + ATP [cytosol] + k [periplasm] => ADP [cytosol] + Phosphate [cytosol] + H+ [cytosol] + K+ [cytosol]

455. ijo1366_T_ECOLI_2061_UMPtex
   ump [extracellular space] <=> ump [periplasm]

456. ijo1366_T_ECOLI_1915_IMPtex
   imp [extracellular space] <=> imp [periplasm]

457. ijo1366_T_ECOLI_1962_MOBDtex
   mobd [extracellular space] <=> mobd [periplasm]

458. ijo1366_T_ECOLI_1592_MOBDabcpp
   H2O [cytosol] + ATP [cytosol] + mobd [periplasm] => ADP [cytosol] + Phosphate [cytosol] + H+ [cytosol] + Molybdate [cytosol]

459. ijo1366_T_ECOLI_1412_2AGPG140tipp
   2agpg140 [periplasm] => 2-Acyl-sn-glycero-3-phosphoglycerol (n-C14:0) [cytosol]

460. ijo1366_T_ECOLI_1951_METtex
   met-L [extracellular space] <=> met-L [periplasm]

461. ijo1366_T_ECOLI_1588_METabcpp
   H2O [cytosol] + ATP [cytosol] + met-L [periplasm] => ADP [cytosol] + Phosphate [cytosol] + L-Methionine [cytosol] + H+ [cytosol]

462. ijo1366_T_ECOLI_2063_URAtex
   ura [extracellular space] <=> ura [periplasm]

463. ijo1366_T_ECOLI_1888_URAt2rpp
   H+ [periplasm] + ura [periplasm] <=> H+ [cytosol] + ura [cytosol]

464. ijo1366_T_ECOLI_1887_URAt2pp
   H+ [periplasm] + ura [periplasm] => H+ [cytosol] + ura [cytosol]

465. ijo1366_T_ECOLI_1917_INSTtex
   inost [extracellular space] <=> inost [periplasm]

466. T_ECOLI_1659_CLtex
   Chloride [extracellular space] <=> C00115 [periplasm]

467. T_ECOLI_1358_CLt3_2pp
   H+ [cytosol] + 2 C00115 [periplasm] => H+ [periplasm] + 2 C00115 [cytosol]

468. ijo1366_T_ECOLI_1432_3AMPtex
   3amp [extracellular space] <=> 3amp [periplasm]

469. ijo1366_T_ECOLI_1902_H2O2tex
   h2o2 [extracellular space] <=> h2o2 [periplasm]

470. ijo1366_T_ECOLI_1388_12PPDRtex
   12ppd-R [extracellular space] <=> 12ppd-R [periplasm]

471. ijo1366_T_ECOLI_1389_12PPDRtpp
   12ppd-R [periplasm] <=> 12ppd-R [cytosol]

472. ijo1366_T_ECOLI_1613_PG141abcpp
   H2O [cytosol] + ATP [cytosol] + Phosphatidylglycerol (ditetradec-7-enoyl, n-C14:1) [cytosol] => ADP [cytosol] + Phosphate [cytosol] + H+ [cytosol] + pg141 [periplasm]

473. ijo1366_T_ECOLI_1770_G3PGtex
   g3pg [extracellular space] <=> g3pg [periplasm]

474. ijo1366_T_ECOLI_1561_G3PGabcpp
   H2O [cytosol] + ATP [cytosol] + g3pg [periplasm] => ADP [cytosol] + Phosphate [cytosol] + H+ [cytosol] + Glycerophosphoglycerol [cytosol]

475. T_ECOLI_1049_DM_HMFURN
   4-hydroxy-5-methyl-3(2H)-furanone [cytosol] => 4-hydroxy-5-methyl-3(2H)-furanone [extracellular space]

476. ijo1366_T_ECOLI_1602_PA180abcpp
   H2O [cytosol] + ATP [cytosol] + 1,2-dioctadecanoyl-sn-glycerol 3-phosphate [cytosol] => ADP [cytosol] + Phosphate [cytosol] + H+ [cytosol] + pa180 [periplasm]

477. ijo1366_T_ECOLI_1974_NACtex
   nac [extracellular space] <=> nac [periplasm]

478. ijo1366_T_ECOLI_1975_NACtpp
   nac [periplasm] => Niacin [cytosol]

479. ijo1366_T_ECOLI_2030_SPMDtex
   spmd [extracellular space] <=> spmd [periplasm]

480. ijo1366_T_ECOLI_1632_SPMDabcpp
   H2O [cytosol] + ATP [cytosol] + spmd [periplasm] => ADP [cytosol] + Phosphate [cytosol] + H+ [cytosol] + Spermidine [cytosol]

481. Spermidine transport out via proton antiport (periplasm)
   H+ [periplasm] + Spermidine [cytosol] => H+ [cytosol] + spmd [periplasm]

482. ijo1366_T_ECOLI_2051_TYMtex
   tym [extracellular space] <=> tym [periplasm]

483. ijo1366_T_ECOLI_1667_CPGNUtpp
   H+ [periplasm] + cpgn-un [cytosol] => H+ [cytosol] + cpgn-un [periplasm]

484. ijo1366_T_ECOLI_1668_CPGNUtex
   H+ [periplasm] + cpgn-un [periplasm] => H+ [cytosol] + cpgn-un [extracellular space]

485. ijo1366_T_ECOLI_1696_DCYTtex
   dcyt [extracellular space] <=> dcyt [periplasm]

486. ijo1366_T_ECOLI_1697_DCYTt2pp
   H+ [periplasm] + dcyt [periplasm] => H+ [cytosol] + Deoxycytidine [cytosol]

487. ijo1366_T_ECOLI_1383_12DGR141tipp
   12dgr141 [periplasm] => 1,2-Diacyl-sn-glycerol (ditetradec-7-enoyl, n-C14:1) [cytosol]

488. ijo1366_T_ECOLI_2011_PPPNtex
   pppn [extracellular space] <=> Phenylpropanoate [periplasm]

489. ijo1366_T_ECOLI_1870_PPPNt2rpp
   H+ [periplasm] + Phenylpropanoate [periplasm] <=> H+ [cytosol] + Phenylpropanoate [cytosol]

490. ijo1366_T_ECOLI_1791_GAMAN6Ptex
   gam6p [extracellular space] <=> gam6p [periplasm]

491. ijo1366_T_ECOLI_1792_GAM6Pt6_2pp
   2 Phosphate [cytosol] + gam6p [periplasm] => 2 Phosphate [periplasm] + gam6p [cytosol]

492. ijo1366_T_ECOLI_1646_CA2t3pp
   Ca2+ [cytosol] + H+ [periplasm] => ca2 [periplasm] + H+ [cytosol]

493. ijo1366_T_ECOLI_1738_FE3DHBZStonex
   H+ [periplasm] + fe3dhbzs [extracellular space] => H+ [cytosol] + fe3dhbzs [periplasm]

494. ijo1366_T_ECOLI_1554_FE3DHBZSabcpp
   H2O [cytosol] + ATP [cytosol] + fe3dhbzs [periplasm] => ADP [cytosol] + Phosphate [cytosol] + H+ [cytosol] + fe3dhbzs [cytosol]

495. ijo1366_T_ECOLI_1956_MINOHPtexi
   minohp [extracellular space] => minohp [periplasm]

496. ijo1366_T_ECOLI_2049_TTDCEAtexi
   ttdcea [extracellular space] => ttdcea [periplasm]

497. ijo1366_ECOLI_1538_FACOAL141t2pp_nottransport
   ATP [cytosol] + CoA [cytosol] + H+ [periplasm] + ttdcea [periplasm] => PPi [cytosol] + AMP [cytosol] + H+ [cytosol] + Tetradecenoyl-CoA (n-C14:1CoA) [cytosol]

498. ijo1366_T_ECOLI_2024_SERtex
   ser-L [extracellular space] <=> ser-L [periplasm]

499. ijo1366_T_ECOLI_1795_GLCtexi
   glc-D [extracellular space] => glc-D [periplasm]

500. ijo1366_T_ECOLI_2048_TTDCAtexi
   ttdca [extracellular space] => ttdca [periplasm]

501. ijo1366_ECOLI_1537_FACOAL140t2pp_nottransport
   ATP [cytosol] + CoA [cytosol] + H+ [periplasm] + ttdca [periplasm] => PPi [cytosol] + AMP [cytosol] + H+ [cytosol] + tdcoa [cytosol]

502. ijo1366_T_ECOLI_1695_DCMPtex
   dcmp [extracellular space] <=> dcmp [periplasm]

503. ijo1366_T_ECOLI_1624_PGP181abcpp
   H2O [cytosol] + ATP [cytosol] + Phosphatidylglycerophosphate (dioctadec-11-enoyl, n-C18:1) [cytosol] => ADP [cytosol] + Phosphate [cytosol] + H+ [cytosol] + pgp181 [periplasm]

504. ijo1366_T_ECOLI_1949_MELIBtex
   melib [extracellular space] <=> melib [periplasm]

505. ijo1366_T_ECOLI_1859_MELIBt2pp
   H+ [periplasm] + melib [periplasm] => H+ [cytosol] + melib [cytosol]

506. ijo1366_T_ECOLI_1858_MELIBt3ipp
   H+ [periplasm] + melib [cytosol] => H+ [cytosol] + melib [periplasm]

507. ijo1366_T_ECOLI_1607_PE160abcpp
   H2O [cytosol] + ATP [cytosol] + Phosphatidylethanolamine (dihexadecanoyl, n-C16:0) [cytosol] => ADP [cytosol] + Phosphate [cytosol] + H+ [cytosol] + pe160 [periplasm]

508. ijo1366_T_ECOLI_1905_HDCAtexi
   hdca [extracellular space] => hdca [periplasm]

509. ijo1366_ECOLI_1531_FACOAL160t2pp_nottransport
   ATP [cytosol] + CoA [cytosol] + H+ [periplasm] + hdca [periplasm] => PPi [cytosol] + AMP [cytosol] + H+ [cytosol] + Palmitoyl-CoA [cytosol]

510. ijo1366_T_ECOLI_1920_ISETACtex
   isetac [extracellular space] <=> isetac [periplasm]

511. ijo1366_T_ECOLI_1575_ISETACabcpp
   H2O [cytosol] + ATP [cytosol] + isetac [periplasm] => ADP [cytosol] + Phosphate [cytosol] + H+ [cytosol] + isetac [cytosol]

512. ijo1366_T_ECOLI_1942_MALTTTRtexi
   maltttr [extracellular space] => maltttr [periplasm]

513. ijo1366_T_ECOLI_1586_MALTTTRabcpp
   H2O [cytosol] + ATP [cytosol] + maltttr [periplasm] => ADP [cytosol] + Phosphate [cytosol] + H+ [cytosol] + maltttr [cytosol]

514. T_ECOLI_1746_FEOXAMUtpp
   H+ [periplasm] + feoxam-un [cytosol] => H+ [cytosol] + feoxam-un [periplasm]

515. T_ECOLI_1747_FEOXAMUtex
   H+ [periplasm] + feoxam-un [periplasm] => H+ [cytosol] + feoxam-un [extracellular space]

516. Ferroxamine (minus Fe3) secretion (to extracellular)
   H+ [periplasm] + feoxam-un [periplasm] => H+ [cytosol] + feoxam-un [extracellular space]

517. ijo1366_T_ECOLI_1995_OCTAtex
   octanoate [extracellular space] <=> octa [periplasm]

518. ijo1366_ECOLI_1536_FACOAL80t2pp_nottransport
   ATP [cytosol] + CoA [cytosol] + H+ [periplasm] + octa [periplasm] => PPi [cytosol] + AMP [cytosol] + H+ [cytosol] + occoa [cytosol]

519. ijo1366_T_ECOLI_1494_AMPtex
   amp [extracellular space] <=> amp [periplasm]

520. ijo1366_T_ECOLI_1717_DURItex
   duri [extracellular space] <=> duri [periplasm]

521. ijo1366_T_ECOLI_1718_DURIt2pp
   H+ [periplasm] + duri [periplasm] => H+ [cytosol] + Deoxyuridine [cytosol]

522. ijo1366_T_ECOLI_2020_RIBtex
   rib-D [extracellular space] <=> rib-D [periplasm]

523. ijo1366_T_ECOLI_1630_RIBabcpp
   H2O [cytosol] + ATP [cytosol] + rib-D [periplasm] => ADP [cytosol] + Phosphate [cytosol] + H+ [cytosol] + rib-D [cytosol]

524. ijo1366_T_ECOLI_1370_THD2pp
   NADH [cytosol] + NADP [cytosol] + 2 H+ [periplasm] => NAD [cytosol] + NADPH [cytosol] + 2 H+ [cytosol]

525. ijo1366_T_ECOLI_1480_BALAtex
   ala-B [extracellular space] <=> ala-B [periplasm]

526. ijo1366_T_ECOLI_1481_BALAt2pp
   H+ [periplasm] + ala-B [periplasm] => H+ [cytosol] + ala-B [cytosol]

527. ijo1366_T_ECOLI_2058_UDPGALtex
   udpgal [extracellular space] <=> udpgal [periplasm]

528. ijo1366_T_ECOLI_1444_5DGLCNtex
   5dglcn [extracellular space] <=> 5dglcn [periplasm]

529. ijo1366_T_ECOLI_1445_5DGLCNt2rpp
   H+ [periplasm] + 5dglcn [periplasm] <=> H+ [cytosol] + 5dglcn [cytosol]

530. ijo1366_T_ECOLI_1952_METSOX2tex
   metsox-R-L [extracellular space] <=> metsox-R-L [periplasm]